Aminosugar metabolism in Helicobacter pylori CPY6261
Subsystem of AGORA2 Helicobacter pylori CPY6261, a genome-scale metabolic model of Helicobacter pylori CPY6261, version 2.01. It holds 8 reactions and 11 genes.
Reactions are grouped by the subsystem they have in other AGORA2 strains.

- N-acetyl-D-glucosamine 6-phosphate(2-) <=> N-Acetyl-D-glucosamine 1-phosphate in the cytoplasm. Phosphoacetylglucosamine Mutase (EC 5.4.2.3), encoded by WP_001172242.1 or DV55_RS07575.
- N-Acetyl-D-glucosamine 1-phosphate + H+ + UTP => Diphosphate + UDP-N-acetyl-alpha-D-glucosamine(2-) in the cytoplasm. UDP-N-Acetylglucosamine Diphosphorylase (EC 2.7.7.23), encoded by 992019.3.1518_5_4.peg.
- UDP-N-acetyl-alpha-D-glucosamine(2-) <=> UDP-N-acetyl-D-galactosamine(2-) in the cytoplasm. UDP-N-Acetylglucosamine 4-Epimerase (EC 5.1.3.7), encoded by WP_001186079.1 or DV55_RS07155.
- (R)-3-Hydroxytetradecanoyl-[acyl-carrier protein] + UDP-N-acetyl-alpha-D-glucosamine(2-) <=> acyl carrier protein + UDP-3-O-(3-hydroxytetradecanoyl)-N-acetylglucosamine in the cytoplasm. UDP-N-acetylglucosamine acyltransferase (EC 2.3.1.129), encoded by WP_000034087.1 or DV55_RS03580.
- Phosphoenolpyruvate + UDP-N-acetyl-alpha-D-glucosamine(2-) <=> phosphate + UDP-N-acetyl-3-O-(1-carboxyvinyl)-D-glucosamine in the cytoplasm. UDP-N-acetylglucosamine 1-carboxyvinyltransferase (EC 2.5.1.7), encoded by DV55_RS06780 or WP_000346485.1.
- N-acetylneuraminate + CTP => CMP-N-acetyl-beta-neuraminate(2-) + Diphosphate in the cytoplasm. CMP Sialic Acid Synthase (EC 2.7.7.43), encoded by DV55_RS05240.
- UDP-glucosamine <=> UDP-galactosamine in the cytoplasm. UDPglucosamine 4-epimerase, encoded by WP_001186079.1 or DV55_RS07155.
- D-Fructose 6-phosphate + L-glutamine => D-Glucosamine 6-phosphate + L-glutamate in the cytoplasm. Glutamine-Fructose-6-Phosphate Transaminase (EC 2.6.1.16), encoded by 992019.3.146.peg.

Genes: WP_001172242.1, DV55_RS07575, DV55_RS05240, WP_001186079.1, DV55_RS07155, 992019.3.146.peg, WP_000034087.1, DV55_RS03580, DV55_RS06780, WP_000346485.1, 992019.3.1518_5_4.peg